Biosynthesis of nucleotide sugars - Shewanella pealeana
KEGG pathway spl01250
Organism: Shewanella pealeana (Prokaryotes > Bacteria > other Gammaproteobacteria > Shewanella)
Genes are placed on KEGG's reference pathway by orthology. The organism may not use every step.
Class: Pathway map

[UDP-MurNAc biosynthesis, Fru-6P => UDP-MurNAc (module M00995, complete in this genome)]
1) D-Fructose 6-phosphate => D-Glucosamine 6-phosphate. L-Glutamine + D-Fructose 6-phosphate <=> L-Glutamate + D-Glucosamine 6-phosphate (R00768, EC 2.6.1.16). Catalysed by glutamine---fructose-6-phosphate transaminase (isomerizing): Spea_4234.
2) D-Glucosamine 6-phosphate => alpha-D-Glucosamine 1-phosphate. alpha-D-Glucosamine 1-phosphate <=> D-Glucosamine 6-phosphate (R02060, EC 5.4.2.10). Catalysed by phosphoglucosamine mutase: Spea_3065.
3) alpha-D-Glucosamine 1-phosphate => N-Acetyl-alpha-D-glucosamine 1-phosphate. Acetyl-CoA + alpha-D-Glucosamine 1-phosphate <=> CoA + N-Acetyl-alpha-D-glucosamine 1-phosphate (R05332, EC 2.3.1.157). Catalysed by bifunctional UDP-N-acetylglucosamine pyrophosphorylase / glucosamine-1-phosphate N-acetyltransferase: Spea_4237.
4) N-Acetyl-alpha-D-glucosamine 1-phosphate => UDP-N-acetyl-alpha-D-glucosamine. UTP + N-Acetyl-alpha-D-glucosamine 1-phosphate <=> Diphosphate + UDP-N-acetyl-alpha-D-glucosamine (R00416, EC 2.7.7.23). Catalysed by bifunctional UDP-N-acetylglucosamine pyrophosphorylase / glucosamine-1-phosphate N-acetyltransferase: Spea_4237.
5) UDP-N-acetyl-alpha-D-glucosamine => UDP-N-acetyl-3-(1-carboxyvinyl)-D-glucosamine. Phosphoenolpyruvate + UDP-N-acetyl-alpha-D-glucosamine <=> UDP-N-acetyl-3-(1-carboxyvinyl)-D-glucosamine + Orthophosphate (R00660, EC 2.5.1.7). Catalysed by UDP-N-acetylglucosamine 1-carboxyvinyltransferase: Spea_3603.
6) UDP-N-acetyl-3-(1-carboxyvinyl)-D-glucosamine => UDP-N-acetylmuramate. UDP-N-acetylmuramate + NAD+ <=> UDP-N-acetyl-3-(1-carboxyvinyl)-D-glucosamine + NADH + H+ (R03191, EC 1.3.1.98). Catalysed by UDP-N-acetylmuramate dehydrogenase: Spea_0167. Alternatively: UDP-N-acetylmuramate + NADP+ <=> UDP-N-acetyl-3-(1-carboxyvinyl)-D-glucosamine + NADPH + H+ (R03192, EC 1.3.1.98). Catalysed by UDP-N-acetylmuramate dehydrogenase: Spea_0167.

[CMP-KDO biosynthesis, ribulose-5P => CMP-KDO (module M00063, complete in this genome)]
1) D-Ribulose 5-phosphate => D-Arabinose 5-phosphate. D-Arabinose 5-phosphate <=> D-Ribulose 5-phosphate (R01530, EC 5.3.1.13). Catalysed by arabinose-5-phosphate isomerase: Spea_3611.
2) D-Arabinose 5-phosphate => 3-Deoxy-D-manno-octulosonate 8-phosphate. 3-Deoxy-D-manno-octulosonate 8-phosphate + Orthophosphate <=> Phosphoenolpyruvate + D-Arabinose 5-phosphate + H2O (R03254, EC 2.5.1.55). Catalysed by 2-dehydro-3-deoxyphosphooctonate aldolase (KDO 8-P synthase): Spea_3121.
3) 3-Deoxy-D-manno-octulosonate 8-phosphate => 3-Deoxy-D-manno-octulosonate. 3-Deoxy-D-manno-octulosonate 8-phosphate + H2O <=> 3-Deoxy-D-manno-octulosonate + Orthophosphate (R03350, EC 3.1.3.45). Catalysed by 3-deoxy-D-manno-octulosonate 8-phosphate phosphatase (KDO 8-P phosphatase): Spea_3612.
4) 3-Deoxy-D-manno-octulosonate => CMP-3-deoxy-D-manno-octulosonate. CTP + 3-Deoxy-D-manno-octulosonate <=> Diphosphate + CMP-3-deoxy-D-manno-octulosonate (R03351, EC 2.7.7.38). Catalysed by 3-deoxy-manno-octulosonate cytidylyltransferase (CMP-KDO synthetase): Spea_1985.

[dTDP-L-Rha biosynthesis, Glc-1P => dTDP-L-Rha (module M00793, complete in this genome)]
1) D-Glucose 1-phosphate => dTDP-glucose. dTTP + D-Glucose 1-phosphate <=> Diphosphate + dTDP-glucose (R02328, EC 2.7.7.24). Catalysed by glucose-1-phosphate thymidylyltransferase: Spea_1399.
2) dTDP-glucose => dTDP-4-oxo-6-deoxy-D-glucose. dTDP-glucose <=> dTDP-4-oxo-6-deoxy-D-glucose + H2O (R06513, EC 4.2.1.46). Catalysed by dTDP-glucose 4,6-dehydratase: Spea_1398.
3) dTDP-4-oxo-6-deoxy-D-glucose <=> dTDP-4-dehydro-beta-L-rhamnose (R06514, EC 5.1.3.13). Catalysed by dTDP-4-dehydrorhamnose 3,5-epimerase: Spea_1420.
4) dTDP-4-dehydro-beta-L-rhamnose => dTDP-L-rhamnose. dTDP-L-rhamnose + NADP+ <=> dTDP-4-dehydro-beta-L-rhamnose + NADPH + H+ (R02777, EC 1.1.1.133). Catalysed by dTDP-4-dehydrorhamnose reductase: Spea_1437.

[UDP-MurNAc biosynthesis, anhMurNAc => UDP-MurNAc (module M00996, complete in this genome)]
1) 1,6-Anhydro-N-acetyl-beta-muramate => N-Acetylmuramic acid 6-phosphate. ATP + 1,6-Anhydro-N-acetyl-beta-muramate + H2O <=> ADP + N-Acetylmuramic acid 6-phosphate (R12755, EC 2.7.1.170). Catalysed by anhydro-N-acetylmuramic acid kinase: Spea_0993.
2) N-Acetylmuramic acid 6-phosphate => N-Acetylmuramate. N-Acetylmuramic acid 6-phosphate + H2O <=> N-Acetylmuramate + Orthophosphate (R11785, EC 3.1.3.105). Catalysed by N-acetyl-D-muramate 6-phosphate phosphatase: Spea_2065.
3) N-Acetylmuramate => N-Acetylmuramic acid alpha-1-phosphate. N-Acetylmuramate + ATP <=> N-Acetylmuramic acid alpha-1-phosphate + ADP (R11024, EC 2.7.1.221). Catalysed by N-acetylmuramate 1-kinase: Spea_0866.
4) N-Acetylmuramic acid alpha-1-phosphate => UDP-N-acetylmuramate. N-Acetylmuramic acid alpha-1-phosphate + UTP <=> UDP-N-acetylmuramate + Diphosphate (R11025, EC 2.7.7.99). Catalysed by N-acetyl-alpha-D-muramate 1-phosphate uridylyltransferase: Spea_0867.

[UDP-Gal biosynthesis, Gal => UDP-Gal (module M00554, complete in this genome)]
1) alpha-D-Galactose => alpha-D-Galactose 1-phosphate. ATP + alpha-D-Galactose <=> ADP + alpha-D-Galactose 1-phosphate (R01092, EC 2.7.1.6). Catalysed by galactokinase: Spea_0577, Spea_1632.
2) alpha-D-Galactose 1-phosphate => UDP-alpha-D-galactose. UDP-glucose + alpha-D-Galactose 1-phosphate <=> D-Glucose 1-phosphate + UDP-alpha-D-galactose (R00955, EC 2.7.7.12). Catalysed by UDPglucose--hexose-1-phosphate uridylyltransferase: Spea_1631.

[UDP-GlcA/GalA biosynthesis, UDP-Glc => UDP-GlcA => UDP-GalA (module M00999, complete in this genome)]
1) UDP-glucose => UDP-glucuronate. UDP-glucose + H2O + 2 NAD+ <=> UDP-glucuronate + 2 NADH + 2 H+ (R00286, EC 1.1.1.22). Catalysed by UDPglucose 6-dehydrogenase: Spea_1418.
2) UDP-glucuronate <=> UDP-D-galacturonate (R01385, EC 5.1.3.6). Catalysed by UDP-glucuronate 4-epimerase: Spea_1419.

[UDP-Galf biosynthesis, UDP-Glc => UDP-Galf (module M01004, complete in this genome)]
1) UDP-glucose <=> UDP-alpha-D-galactose (R00291, EC 5.1.3.2). Catalysed by UDP-glucose 4-epimerase: Spea_1446.
2) UDP-alpha-D-galactose <=> UDP-alpha-D-galactofuranose (R00505, EC 5.4.99.9). Catalysed by UDP-galactopyranose mutase: Spea_0608.

[CMP-8eLeg5Ac7Ac biosynthesis, UDP-GlcNAc => CMP-8eLeg5Ac7Ac (module M01008, partly present)]
1) UDP-N-acetyl-alpha-D-glucosamine => UDP-2-acetamido-2,6-dideoxy-beta-L-arabino-hexos-4-ulose. UDP-N-acetyl-alpha-D-glucosamine <=> UDP-2-acetamido-2,6-dideoxy-beta-L-arabino-hexos-4-ulose + H2O (R09697, EC 4.2.1.115). Catalysed by UDP-N-acetylglucosamine 4,6-dehydratase: Spea_0046.
2) UDP-2-acetamido-2,6-dideoxy-beta-L-arabino-hexos-4-ulose => UDP-4-amino-4,6-dideoxy-N-acetyl-beta-L-idosamine. UDP-2-acetamido-2,6-dideoxy-beta-L-arabino-hexos-4-ulose + L-Glutamate <=> UDP-4-amino-4,6-dideoxy-N-acetyl-beta-L-idosamine + 2-Oxoglutarate (R12606, EC 2.6.1.-). Catalysed by UDP-4-amino-4,6-dideoxy-N-acetyl-beta-L-idosamine transaminase / UDP-N-acetylbacillosamine transaminase: Spea_0047.
3) UDP-4-amino-4,6-dideoxy-N-acetyl-beta-L-idosamine => UDP-2,4-diacetamido-2,4,6-trideoxy-beta-L-idose. UDP-4-amino-4,6-dideoxy-N-acetyl-beta-L-idosamine + Acetyl-CoA <=> UDP-2,4-diacetamido-2,4,6-trideoxy-beta-L-idose + CoA (R12561, EC 2.3.1.-). Catalysed by UDP-4-amino-4,6-dideoxy-N-acetyl-beta-L-idosamine acetyltransferase: Spea_0050.
4) UDP-2,4-diacetamido-2,4,6-trideoxy-beta-L-idose <=> UDP-2,4-diacetamido-2,4,6-trideoxy-beta-L-gulose (R12563, EC 5.1.3.-). Catalysed by UDP-2,4-diacetamido-2,4,6-trideoxy-beta-L-idose 2-epimerase: Spea_0048.
5) UDP-2,4-diacetamido-2,4,6-trideoxy-beta-L-gulose => 2,4-Diacetamido-2,4,6-trideoxy-beta-L-gulose. UDP-2,4-diacetamido-2,4,6-trideoxy-beta-L-gulose + H2O <=> 2,4-Diacetamido-2,4,6-trideoxy-beta-L-gulose + UDP (R12564, EC 3.6.1.-). Catalysed by UDP-2,4-diacetamido-2,4,6-trideoxy-beta-L-gulopyranose hydrolase / UDP-2-acetamido-4-(D-alanylamino)-2,4,6-trideoxy-alpha-D-mannopyranose hydrolase: Spea_0051.
6) 2,4-Diacetamido-2,4,6-trideoxy-beta-L-gulose => 5,7-Diacetamido-3,5,7,9-tetradeoxy-L-glycero-D-galacto-non-2-ulosonic acid. 2,4-Diacetamido-2,4,6-trideoxy-beta-L-gulose + Phosphoenolpyruvate + H2O <=> 5,7-Diacetamido-3,5,7,9-tetradeoxy-L-glycero-D-galacto-non-2-ulosonic acid + Orthophosphate (R12565, EC 2.5.1.-). Catalysed by 2,4-diacetamido-2,4,6-trideoxy-beta-L-gulose transferase: Spea_0049.
7) 5,7-Diacetamido-3,5,7,9-tetradeoxy-L-glycero-D-galacto-non-2-ulosonic acid => CMP-5,7-diacetamido-3,5,7,9-tetradeoxy-L-glycero-D-galacto-non-2-ulosonic acid. Reaction R12568. No gene is listed for this step.

[ADP-LDmanHep biosynthesis, sedoheptulose-7P => ADP-LDmanHep (module M00064, partly present)]
1) Sedoheptulose 7-phosphate <=> D-glycero-beta-D-manno-Heptose 7-phosphate (R05645, EC 5.3.1.28). Catalysed by D-sedoheptulose 7-phosphate isomerase: Spea_0250.
2) D-glycero-beta-D-manno-Heptose 7-phosphate => D-glycero-beta-D-manno-Heptose 1,7-bisphosphate. ATP + D-glycero-beta-D-manno-Heptose 7-phosphate <=> ADP + D-glycero-beta-D-manno-Heptose 1,7-bisphosphate (R05646, EC 2.7.1.167). Catalysed by D-beta-D-heptose 7-phosphate kinase / D-beta-D-heptose 1-phosphate adenosyltransferase: Spea_0646.
3) D-glycero-beta-D-manno-Heptose 1,7-bisphosphate => D-glycero-beta-D-manno-Heptose 1-phosphate. D-glycero-beta-D-manno-Heptose 1,7-bisphosphate + H2O <=> D-glycero-beta-D-manno-Heptose 1-phosphate + Orthophosphate (R05647, EC 3.1.3.82). Catalysed by D-glycero-D-manno-heptose 1,7-bisphosphate phosphatase: Spea_1712.
4) D-glycero-beta-D-manno-Heptose 1-phosphate => ADP-D-glycero-beta-D-manno-heptose. ATP + D-glycero-beta-D-manno-Heptose 1-phosphate <=> Diphosphate + ADP-D-glycero-beta-D-manno-heptose (R05644, EC 2.7.7.70). Catalysed by D-beta-D-heptose 7-phosphate kinase / D-beta-D-heptose 1-phosphate adenosyltransferase: Spea_0646.
5) ADP-D-glycero-beta-D-manno-heptose => ADP-L-glycero-beta-D-manno-heptose. Reaction R05176. No gene is listed for this step.

[UDP-Glc biosynthesis, Glc => UDP-Glc (module M00549, partly present)]
1) alpha-D-Glucose => alpha-D-Glucose 6-phosphate. Reaction R01786 or R02189. No gene is listed for this step.
2) alpha-D-Glucose 6-phosphate => D-Glucose 1-phosphate. D-Glucose 1-phosphate <=> alpha-D-Glucose 6-phosphate (R00959, EC 5.4.2.2). Catalysed by phosphoglucomutase: Spea_2056.
3) D-Glucose 1-phosphate => UDP-glucose. UTP + D-Glucose 1-phosphate <=> Diphosphate + UDP-glucose (R00289, EC 2.7.7.9). Catalysed by UTP--glucose-1-phosphate uridylyltransferase: Spea_1447; UTP---glucose-1-phosphate uridylyltransferase: Spea_0300.

[GDP-DDmanHep biosynthesis, sedoheptulose-7P => GDP-DDmanHep (module M01028, partly present)]
1) Sedoheptulose 7-phosphate <=> D-glycero-alpha-D-manno-Heptose 7-phosphate (R09769, EC 5.3.1.28). Catalysed by D-sedoheptulose 7-phosphate isomerase: Spea_0250.
2) D-glycero-alpha-D-manno-Heptose 7-phosphate => D-glycero-alpha-D-manno-Heptose 1,7-bisphosphate. Reaction R09770. No gene is listed for this step.
3) D-glycero-alpha-D-manno-Heptose 1,7-bisphosphate => D-glycero-alpha-D-manno-Heptose 1-phosphate. D-glycero-alpha-D-manno-Heptose 1,7-bisphosphate + H2O <=> D-glycero-alpha-D-manno-Heptose 1-phosphate + Orthophosphate (R09771, EC 3.1.3.83). Catalysed by D-glycero-D-manno-heptose 1,7-bisphosphate phosphatase: Spea_1712.
4) D-glycero-alpha-D-manno-Heptose 1-phosphate => GDP-D-glycero-alpha-D-manno-heptose. Reaction R09772. No gene is listed for this step.

[GDP-Man biosynthesis, Man => GDP-Man (module M01015, partly present)]
1) D-Mannose => D-Mannose 6-phosphate. Reaction R01326. No gene is listed for this step.
2) D-Mannose 6-phosphate <=> D-Mannose 1-phosphate (R01818, EC 5.4.2.8). Catalysed by phosphomannomutase: Spea_2727.
3) D-Mannose 1-phosphate => GDP-mannose. GTP + D-Mannose 1-phosphate <=> Diphosphate + GDP-mannose (R00885, EC 2.7.7.13). Catalysed by mannose-1-phosphate guanylyltransferase: Spea_0300.

[Further reactions]
UDP-N-acetyl-alpha-D-glucosamine => UDP-2-acetamido-4-dehydro-2,6-dideoxyglucose. UDP-N-acetyl-alpha-D-glucosamine <=> UDP-2-acetamido-4-dehydro-2,6-dideoxyglucose + H2O (R10266, EC 4.2.1.135). Catalysed by UDP-N-acetylglucosamine 4,6-dehydratase: Spea_1416; UDP-N-acetylglucosamine 4,6-dehydratase: Spea_0046.
UDP-2-acetamido-4-dehydro-2,6-dideoxyglucose => UDP-2-acetamido-4-amino-2,4,6-trideoxy-alpha-D-glucose. UDP-2-acetamido-4-amino-2,4,6-trideoxy-alpha-D-glucose + 2-Oxoglutarate <=> UDP-2-acetamido-4-dehydro-2,6-dideoxyglucose + L-Glutamate (R04529, EC 2.6.1.34). Catalysed by UDP-4-amino-4,6-dideoxy-N-acetyl-beta-L-idosamine transaminase / UDP-N-acetylbacillosamine transaminase: Spea_0047.
UDP-2-acetamido-4-(D-alanylamino)-2,4,6-trideoxy-alpha-D-mannopyranose => 2-Acetamido-4-(D-alanylamino)-2,4,6-trideoxy-D-mannopyranose. UDP-2-acetamido-4-(D-alanylamino)-2,4,6-trideoxy-alpha-D-mannopyranose + H2O <=> 2-Acetamido-4-(D-alanylamino)-2,4,6-trideoxy-D-mannopyranose + UDP (R12559, EC 3.6.1.-). Catalysed by UDP-2,4-diacetamido-2,4,6-trideoxy-beta-L-gulopyranose hydrolase / UDP-2-acetamido-4-(D-alanylamino)-2,4,6-trideoxy-alpha-D-mannopyranose hydrolase: Spea_0051.
alpha-D-Glucose 6-phosphate <=> D-Fructose 6-phosphate (R13199, EC 5.3.1.9). Catalysed by glucose-6-phosphate isomerase: Spea_1073.
UDP-L-arabinose <=> UDP-L-arabinofuranose (R09009, EC 5.4.99.9). Catalysed by UDP-galactopyranose mutase: Spea_0608.
N-Acetyl-D-glucosamine => N-Acetyl-alpha-D-glucosamine 1-phosphate. N-Acetyl-D-glucosamine + ATP <=> N-Acetyl-alpha-D-glucosamine 1-phosphate + ADP (R08968, EC 2.7.1.162, 2.7.1.-). Catalysed by N-acetylmuramate 1-kinase: Spea_0866.
D-Fructose => D-Fructose 6-phosphate. ATP + D-Fructose <=> ADP + D-Fructose 6-phosphate (R00760, EC 2.7.1.4). Catalysed by fructokinase: Spea_1441.

[Modules complete in this genome]
CMP-KDO biosynthesis, ribulose-5P => CMP-KDO (M00063)
UDP-Gal biosynthesis, Gal => UDP-Gal (M00554)
dTDP-L-Rha biosynthesis, Glc-1P => dTDP-L-Rha (M00793)
UDP-GlcNAc biosynthesis, prokaryotes, Fru-6P => UDP-GlcNAc (M00909)
UDP-MurNAc biosynthesis, Fru-6P => UDP-MurNAc (M00995)
UDP-GlcA/GalA biosynthesis, UDP-Glc => UDP-GlcA => UDP-GalA (M00999)
UDP-MurNAc biosynthesis, anhMurNAc => UDP-MurNAc (M00996)
UDP-Galf biosynthesis, UDP-Glc => UDP-Galf (M01004)
